model (MSBIDynamics/HMPV-Host-VBOF): Methionine Metabolism
Organism: Homo sapiens
5 reactions and 8 genes.
The model file names no subsystems; reactions are grouped by the subsystem or pathway that their identifiers have in BiGG, VMH, KEGG or MetaCyc, so a group may be only a fragment of its pathway.

1. Adenosylhomocysteinase (AHCi), EC 3.3.1.1
   S-Adenosyl-L-homocysteine + H2O <=> Adenosine + L-Homocysteine  (cytosol)
   Genes: AHCYL1 or AHCY or AHCYL1

2. Cystathionine beta synthase (CYSTS), EC 4.2.1.22
   L-Homocysteine + L-Serine => L-Cystathionine + H2O  (cytosol)
   Genes: CBS

3. Cystathionine g lyase (CYSTGL), EC 4.4.1.1
   L-Cystathionine + H2O => 2-Oxobutanoate + L-Cysteine + Ammonium  (cytosol)
   Genes: CTH or CTH

4. Methionine synthase (METS), EC 2.1.1.13
   5-Methyltetrahydrofolate + L-Homocysteine => H+ + L-Methionine + 5,6,7,8-Tetrahydrofolate  (cytosol)
   Genes: MTR

5. Methionine adenosyltransferase (METAT), EC 2.5.1.6
   ATP + H2O + L-Methionine => S-Adenosyl-L-methionine + Phosphate + Diphosphate  (cytosol)
   Genes: (MAT2B and MAT2A) or MAT1A or (MAT2A and MAT2B)

Genes: AHCYL1, AHCY, CTH, CBS, MAT2B, MAT2A, MAT1A, MTR